Carbon metabolism - Treponema sp. OMZ 838
KEGG pathway trm01200
Organism: Treponema sp. OMZ 838 (Prokaryotes > Bacteria > Spirochaetota > Treponema)
Genes are placed on KEGG's reference pathway by orthology. The organism may not use every step.
Class: Pathway map

## Glycolysis (Embden-Meyerhof pathway), glucose => pyruvate (module M00001, complete in this genome)
Step 1: alpha-D-Glucose => alpha-D-Glucose 6-phosphate. ATP + alpha-D-Glucose <=> ADP + alpha-D-Glucose 6-phosphate (R01786, EC 2.7.1.1). Catalysed by hexokinase: JO41_01705.
Step 2: alpha-D-Glucose 6-phosphate <=> D-Fructose 6-phosphate (R13199, EC 5.3.1.9). Catalysed by glucose-6-phosphate isomerase: pgi (JO41_10255).
Step 3: D-Fructose 6-phosphate => D-Fructose 1,6-bisphosphate. ATP + D-Fructose 6-phosphate <=> ADP + D-Fructose 1,6-bisphosphate (R00756, EC 2.7.1.11). Catalysed by 6-phosphofructokinase 1: JO41_05700; ATP-dependent phosphofructokinase / diphosphate-dependent phosphofructokinase: JO41_02670.
Step 4: D-Fructose 1,6-bisphosphate <=> Glycerone phosphate + D-Glyceraldehyde 3-phosphate (R01068, EC 4.1.2.13). Catalysed by fructose-bisphosphate aldolase, class I: JO41_01620.
Step 5: Glycerone phosphate <=> D-Glyceraldehyde 3-phosphate. D-Glyceraldehyde 3-phosphate <=> Glycerone phosphate (R01015, EC 5.3.1.1). Catalysed by triosephosphate isomerase (TIM): tpiA (JO41_11385).
Step 6: D-Glyceraldehyde 3-phosphate <=> 3-Phospho-D-glyceroyl phosphate. D-Glyceraldehyde 3-phosphate + Orthophosphate + NAD+ <=> 3-Phospho-D-glyceroyl phosphate + NADH + H+ (R01061, EC 1.2.1.12). Catalysed by glyceraldehyde 3-phosphate dehydrogenase (phosphorylating): JO41_03280.
Step 7: 3-Phospho-D-glyceroyl phosphate <=> 3-Phospho-D-glycerate. ATP + 3-Phospho-D-glycerate <=> ADP + 3-Phospho-D-glyceroyl phosphate (R01512, EC 2.7.2.3). Catalysed by phosphoglycerate kinase: pgk (JO41_10075).
Step 8: 3-Phospho-D-glycerate <=> 2-Phospho-D-glycerate. 2-Phospho-D-glycerate <=> 3-Phospho-D-glycerate (R01518, EC 5.4.2.11). Catalysed by 2,3-bisphosphoglycerate-dependent phosphoglycerate mutase: gpmA (JO41_11330).
Step 9: 2-Phospho-D-glycerate <=> Phosphoenolpyruvate. 2-Phospho-D-glycerate <=> Phosphoenolpyruvate + H2O (R00658, EC 4.2.1.11). Catalysed by enolase 1/2/3: eno (JO41_08960).
Step 10: Phosphoenolpyruvate => Pyruvate. ATP + Pyruvate <=> ADP + Phosphoenolpyruvate (R00200, EC 2.7.1.40). Catalysed by pyruvate kinase: JO41_03185.

## Phosphate acetyltransferase-acetate kinase pathway, acetyl-CoA => acetate (module M00579, complete in this genome)
Step 1: Acetyl-CoA <=> Acetyl phosphate. Acetyl-CoA + Orthophosphate <=> CoA + Acetyl phosphate (R00230, EC 2.3.1.8). Catalysed by phosphate acetyltransferase: JO41_03500.
Step 2: Acetyl phosphate <=> Acetate. ATP + Acetate <=> ADP + Acetyl phosphate (R00315, EC 2.7.2.1). Catalysed by acetate kinase: JO41_02620.

## Reductive pentose phosphate cycle (Calvin cycle) (module M00165, partly present)
Step 1: CO2 + D-Ribulose 1,5-bisphosphate => 3-Phospho-D-glycerate. Reaction R00024. No gene is listed for this step.
Step 2: 3-Phospho-D-glycerate <=> 3-Phospho-D-glyceroyl phosphate. Reaction R01512 (pgk), as in step 7 of module M00001.
Step 3: 3-Phospho-D-glyceroyl phosphate <=> D-Glyceraldehyde 3-phosphate. Reaction R01061 (JO41_03280), as in step 6 of module M00001.
Step 4: D-Glyceraldehyde 3-phosphate <=> Glycerone phosphate. Reaction R01015 (tpiA), as in step 5 of module M00001.
Step 5: D-Glyceraldehyde 3-phosphate + Glycerone phosphate <=> D-Fructose 1,6-bisphosphate. Reaction R01068 (JO41_01620), as in step 4 of module M00001.
Step 6: D-Fructose 1,6-bisphosphate => D-Fructose 6-phosphate. Reaction R00762. No gene is listed for this step.
Step 7: D-Fructose 6-phosphate + D-Glyceraldehyde 3-phosphate <=> D-Erythrose 4-phosphate + D-Xylulose 5-phosphate (R01067, EC 2.2.1.1). Catalysed by transketolase: JO41_11275.
Step 8: D-Erythrose 4-phosphate + Glycerone phosphate => Sedoheptulose 1,7-bisphosphate. Sedoheptulose 1,7-bisphosphate <=> Glycerone phosphate + D-Erythrose 4-phosphate (R01829, EC 4.1.2.13). Catalysed by fructose-bisphosphate aldolase, class I: JO41_01620.
Step 9: From the product of step 7: D-Erythrose 4-phosphate + D-Fructose 6-phosphate <=> Sedoheptulose 7-phosphate + D-Glyceraldehyde 3-phosphate. Reaction R08575. No gene is listed for this step.
Step 10: From the product of step 8: Sedoheptulose 1,7-bisphosphate => Sedoheptulose 7-phosphate. Reaction R01845. No gene is listed for this step.
Step 11: Sedoheptulose 7-phosphate + D-Glyceraldehyde 3-phosphate <=> D-Ribose 5-phosphate + D-Xylulose 5-phosphate (R01641, EC 2.2.1.1). Catalysed by transketolase: JO41_11275.
Step 12: D-Ribose 5-phosphate <=> D-Ribulose 5-phosphate (R01056, EC 5.3.1.6). Catalysed by ribose 5-phosphate isomerase A: JO41_02395; ribose 5-phosphate isomerase B: JO41_06910, JO41_09320.
Step 13: From the product of step 11: D-Xylulose 5-phosphate <=> D-Ribulose 5-phosphate. D-Ribulose 5-phosphate <=> D-Xylulose 5-phosphate (R01529, EC 5.1.3.1). Catalysed by ribulose-phosphate 3-epimerase: JO41_10195.
Step 14: D-Ribulose 5-phosphate => D-Ribulose 1,5-bisphosphate. Reaction R01523. No gene is listed for this step.

## Further reactions
- Acetyl-CoA => Malonyl-CoA. ATP + Acetyl-CoA + HCO3- <=> ADP + Orthophosphate + Malonyl-CoA (R00742, EC 6.4.1.2). Catalysed by acetyl-CoA carboxylase, biotin carboxylase subunit: JO41_06720; acetyl-CoA carboxylase carboxyl transferase subunit alpha: JO41_06710; acetyl-CoA carboxylase carboxyl transferase subunit beta: JO41_06715; acetyl-CoA carboxylase biotin carboxyl carrier protein: JO41_06725.
- Fumarate <=> (S)-Malate. (S)-Malate <=> Fumarate + H2O (R01082, EC 4.2.1.2). Catalysed by fumarate hydratase, class I: JO41_01460.
- 4-Hydroxybutyryl-CoA <=> Crotonoyl-CoA. 4-Hydroxybutyryl-CoA <=> Crotonoyl-CoA + H2O (R10782, EC 4.2.1.120). Catalysed by 4-hydroxybutyryl-CoA dehydratase / vinylacetyl-CoA-Delta-isomerase: JO41_12025.
- Crotonoyl-CoA <=> (S)-3-Hydroxybutanoyl-CoA. (S)-3-Hydroxybutanoyl-CoA <=> Crotonoyl-CoA + H2O (R03026, EC 4.2.1.150). Catalysed by short-chain-enoyl-CoA hydratase: JO41_02440.
- Acetoacetyl-CoA <=> Acetyl-CoA. 2 Acetyl-CoA <=> CoA + Acetoacetyl-CoA (R00238, EC 2.3.1.9). Catalysed by acetyl-CoA C-acetyltransferase: JO41_10320.
- Acetyl-CoA <=> Pyruvate. 2 Reduced ferredoxin + Acetyl-CoA + CO2 + 2 H+ <=> 2 Oxidized ferredoxin + Pyruvate + CoA (R01196, EC 1.2.7.1). Catalysed by pyruvate-ferredoxin/flavodoxin oxidoreductase: JO41_07920.
- Acetyl-CoA <=> Pyruvate. Pyruvate + CoA + Oxidized flavodoxin <=> Acetyl-CoA + CO2 + Reduced flavodoxin (R10866, EC 1.2.8.1). Catalysed by pyruvate-ferredoxin/flavodoxin oxidoreductase: JO41_07920.
- Pyruvate => Phosphoenolpyruvate. ATP + Pyruvate + Orthophosphate <=> AMP + Phosphoenolpyruvate + Diphosphate (R00206, EC 2.7.9.1). Catalysed by pyruvate, orthophosphate dikinase: JO41_10020.
- Hydroxypyruvate => D-Glycerate. D-Glycerate + NAD+ <=> Hydroxypyruvate + NADH + H+ (R01388, EC 1.1.1.29). Catalysed by glycerate dehydrogenase: JO41_10870.
- (S)-Malate <=> Pyruvate. (S)-Malate + NAD+ <=> Pyruvate + CO2 + NADH + H+ (R00214, EC 1.1.1.38). Catalysed by malate dehydrogenase (oxaloacetate-decarboxylating): JO41_06435.
- Formate + Tetrahydrofolate => 10-Formyltetrahydrofolate. Tetrahydrofolate + Formate + ATP <=> ADP + Orthophosphate + 10-Formyltetrahydrofolate (R00943, EC 6.3.4.3). Catalysed by formate--tetrahydrofolate ligase: JO41_05820.
- 10-Formyltetrahydrofolate => 5,10-Methenyltetrahydrofolate. 5,10-Methenyltetrahydrofolate + H2O <=> 10-Formyltetrahydrofolate + H+ (R01655, EC 3.5.4.9). Catalysed by methylenetetrahydrofolate dehydrogenase (NADP+) / methenyltetrahydrofolate cyclohydrolase: JO41_11740.
- 5,10-Methenyltetrahydrofolate => 5,10-Methylenetetrahydrofolate. 5,10-Methylenetetrahydrofolate + NADP+ <=> 5,10-Methenyltetrahydrofolate + NADPH (R01220, EC 1.5.1.5). Catalysed by methylenetetrahydrofolate dehydrogenase (NADP+) / methenyltetrahydrofolate cyclohydrolase: JO41_11740.
- Propanoyl-CoA => Propenoyl-CoA. Electron-transferring flavoprotein + Propanoyl-CoA <=> Reduced electron-transferring flavoprotein + Propenoyl-CoA (R04432, EC 1.3.8.1). Catalysed by butyryl-CoA dehydrogenase: JO41_08815.
- 2-Dehydro-3-deoxy-6-phospho-D-gluconate <=> D-Glyceraldehyde 3-phosphate + Pyruvate (R05605, EC 4.1.2.14). Catalysed by 2-dehydro-3-deoxyphosphogluconate aldolase / (4S)-4-hydroxy-2-oxoglutarate aldolase: JO41_02855.
- D-Ribose 5-phosphate <=> 5-Phospho-alpha-D-ribose 1-diphosphate. ATP + D-Ribose 5-phosphate <=> AMP + 5-Phospho-alpha-D-ribose 1-diphosphate (R01049, EC 2.7.6.1). Catalysed by ribose-phosphate pyrophosphokinase: JO41_05865.
- Succinate semialdehyde <=> 4-Hydroxybutanoic acid. 4-Hydroxybutanoic acid + NAD+ <=> Succinate semialdehyde + NADH + H+ (R01644, EC 1.1.1.61). Catalysed by 4-hydroxybutyrate dehydrogenase: JO41_12040.
- 4-Hydroxybutanoic acid <=> 4-Hydroxybutyryl-CoA. 4-Hydroxybutanoic acid + Acetyl-CoA <=> 4-Hydroxybutyryl-CoA + Acetate (R05336, EC 2.8.3.-). Catalysed by 4-hydroxybutyrate CoA-transferase: JO41_12000.
- Crotonoyl-CoA => Butanoyl-CoA. Butanoyl-CoA + NAD+ <=> Crotonoyl-CoA + NADH + H+ (R01171, EC 1.3.1.44). Catalysed by enoyl-[acyl-carrier protein] reductase / trans-2-enoyl-CoA reductase (NAD+): JO41_06730.
- Butanoyl-CoA => Crotonoyl-CoA. Butanoyl-CoA + FAD <=> FADH2 + Crotonoyl-CoA (R01175, EC 1.3.8.1). Catalysed by butyryl-CoA dehydrogenase: JO41_08815.
- (S)-3-Hydroxybutanoyl-CoA <=> Acetoacetyl-CoA. (S)-3-Hydroxybutanoyl-CoA + NADP+ <=> Acetoacetyl-CoA + NADPH + H+ (R01976, EC 1.1.1.157). Catalysed by 3-hydroxybutyryl-CoA dehydrogenase: JO41_02445.
- alpha-D-Glucose 6-phosphate <=> beta-D-Fructose 6-phosphate (R02740, EC 5.3.1.9). Catalysed by glucose-6-phosphate isomerase: pgi.
- L-Serine => Ammonia + Pyruvate. L-Serine <=> Pyruvate + Ammonia (R00220, EC 4.3.1.17). Catalysed by L-serine dehydratase: JO41_11375, JO41_11380.
- Ammonia => Carbamoyl phosphate. ATP + Ammonia + HCO3- <=> ADP + Carbamoyl phosphate + H2O (R00150, EC 2.7.2.2). Catalysed by carbamate kinase: JO41_08500.

## Modules complete in this genome
- Glycolysis, core module involving three-carbon compounds (M00002)
- PRPP biosynthesis, ribose-5P => PRPP (M00005)
- Glycolysis (Embden-Meyerhof pathway), glucose => pyruvate (M00001)
- Phosphate acetyltransferase-acetate kinase pathway, acetyl-CoA => acetate (M00579)
- Pyruvate oxidation, pyruvate => acetyl-CoA (M00307)
